Amino Acid Metabolism in Methylocystis bryophila
Subsystem of iXL608_Methylocystis bryophila (xinlia/GEM_iXL608), a genome-scale metabolic model of Methylocystis bryophila. It holds 8 reactions and 7 genes.
The model file names no subsystems; reactions are grouped by the subsystem or pathway that their identifiers have in BiGG, VMH, KEGG or MetaCyc, so a group may be only a fragment of its pathway.

- (S)-2-Acetolactate ⇌ 2-Oxo-3-hydroxyisovalerate in the cytosol. 2-Acetolactate methylmutase, encoded by DSM21852_06450. KEGG R05071.
- (R)-2,3-Dihydroxy-3-methylbutanoate + NADP+ ⇌ 2-Oxo-3-hydroxyisovalerate + H+ + NADPH in the cytosol. (R)-2,3-Dihydroxy-3-methylbutanoate:NADP+ oxidoreductase, encoded by DSM21852_06450. KEGG R04440.
- H+ + NADH + Ammonium + Pyruvate → L-Alanine + H2O + NAD+ in the cytosol. L-alanine dehydrogenase (EC 1.4.1.1), encoded by DSM21852_38440. Rhea 18405, 18406; KEGG R00396; MetaNetX MNXR95687.
- Citramalate → Citraconate + H2O in the cytosol. Citramalate dehydratase, encoded by DSM21852_06190 or DSM21852_11100. KEGG R03896; MetaNetX MNXR96729.
- Citraconate + H2O → D-erythro-3-Methylmalate in the cytosol. 3-methylmalate hydratase (EC 4.2.1.35), encoded by DSM21852_06190 or DSM21852_11100. Rhea 42424, 42425; KEGG R03898; MetaNetX MNXR96730.
- Acetyl-CoA + 2-Oxoglutarate + H2O → 2 Hydroxybutane 1 2 4 tricarboxylate C7H7O7 + CoA + H+ in the cytosol. Homocitrate synthase, encoded by DSM21852_01770. KEGG R00271; MetaNetX MNXR100572.
- L-Glutamate 5-semialdehyde + H2O + NAD+ → L-Glutamate + 2 H+ + NADH in the cytosol. PUTA3 (EC 1.2.1.88, 1.5.1.12), encoded by DSM21852_34070. Rhea 30235, 30236; KEGG R00245; MetaNetX MNXR103352.
- N2-Acetyl-L-ornithine + L-Glutamate ⇌ N-Acetyl-L-glutamate + Ornithine in the cytosol. Ornithine transacetylase (EC 2.3.1.35), encoded by DSM21852_31870. Rhea 15349, 15350; KEGG R02282; MetaNetX MNXR102221.